AGORA2 Escherichia coli 2850400: Benzoate degradation
Organism: Escherichia coli 2850400
3 reactions and 2 genes.

reaction | equation | compartment | EC | gene rule | PMID
3-oxoadipyl-CoA thiolase | CoA + 3-Oxoadipyl-CoA -> Acetyl-CoA + Succinyl-CoA | cytosol | 2.3.1.174 | - | -
1,2-dihydrodihydroxybenzoate dehydrogenase | cis-1,2-dihydroxycyclohexa-3,5-diene-1-carboxylate + NAD+ -> Catechol + CO2 + H+ + NADH | cytosol | 1.3.1.25 | WP_000347652.1 | -
benzoylformate carboxy-lyase | Benzoylformate + H+ <-> Benzaldehyde + CO2 | cytosol | - | EC2850400_RS13945 | -